One subsystem of AGORA 1.03 Sulfolobus solfataricus P2, a genome-scale metabolic model of Sulfolobus solfataricus P2: 4 reactions and 3 genes.

reaction | equation | compartment | EC | gene rule | PMID
Adenine Phosphoribosyltransferase | Adenine + 5-Phospho-alpha-D-ribose 1-diphosphate → AMP + Diphosphate | cytosol | 2.4.2.7, 2.4.2.8 | - | -
Guanine Phosphoribosyltransferase | Guanine + 5-Phospho-alpha-D-ribose 1-diphosphate → GMP + Diphosphate | cytosol | 2.4.2.22, 2.4.2.7, 2.4.2.8 | g.637.peg.1558 or g.637.peg.1686 | -
Hypoxanthine Phosphoribosyltransferase (Hypoxanthine) | Hypoxanthine + 5-Phospho-alpha-D-ribose 1-diphosphate → IMP + Diphosphate | cytosol | 2.4.2.8 | - | -
uracil phosphoribosyltransferase | 5-Phospho-alpha-D-ribose 1-diphosphate + uracil → Diphosphate + UMP | cytosol | 2.4.2.9 | unknown gene and g.637.peg.1038 | -

Subsystem: Nucleotide salvage pathway